Nostoc-punctiforme (paromita98/RECONSTRUCTION-OF-GENOME-SCALE-METABOLIC-MODEL): lutein biosynthesis
Organism: Nostoc punctiforme
5 reactions and 1 gene.

1. carotenoid beta-end group lyase (decyclizing), EC 5.5.1.19
   Lycopene → gamma-Carotene  (cytosol)
   Genes: NC_010628_1_5025840_5023750

2. carotenoid beta-end group lyase (decyclizing), EC 5.5.1.19
   gamma-Carotene → beta-Carotene  (cytosol)
   Genes: NC_010628_1_5025840_5023750

3. carotenoid beta-end group lyase (decyclizing), EC 5.5.1.19
   delta-Carotene → alpha-Carotene  (cytosol)
   Genes: NC_010628_1_5025840_5023750

4. carotenoid beta-end group lyase (decyclizing), EC 5.5.1.19
   Neurosporene → beta-Zeacarotene  (cytosol)
   Genes: NC_010628_1_5025840_5023750

5. carotenoid beta-end group lyase (decyclizing), EC 5.5.1.19
   beta-Zeacarotene → 7,8-Dihydro-beta-carotene  (cytosol)
   Genes: NC_010628_1_5025840_5023750